AGORA2 Salmonella enterica subsp enterica serovar Enteritidis str 648901 16 16: Bile acid metabolism
Organism: Salmonella enterica subsp enterica serovar Enteritidis str 648901 16 16
3 reactions and 2 genes.

- Glycodeoxycholic Acid + Water => deoxycholic acid + Glycine + proton in the periplasm. Glycodeoxycholate hydrolysis by bile salt hydrolase (EC 3.5.1.24), periplasmatic, no gene assigned.
- 3alpha,7alpha,12alpha,24-Tetrahydroxy-5beta-cholestanoyl-CoA + Nicotinamide adenine dinucleotide <=> 3alpha,7alpha,12alpha-trihydroxy-24-oxo-5beta-cholestan-26-oyl-CoA(4-) + proton + Nicotinamide adenine dinucleotide - reduced in the cytosol. rxn03289, encoded by SEEE1616_RS33930 or SEEE1616_RS44060.
- Water + Taurodeoxycholic acid => deoxycholic acid + Taurine in the periplasm. Taurodeoxycholate hydrolysis by bile salt hydrolase (EC 3.5.1.24), periplasmatic, no gene assigned.

Genes: SEEE1616_RS33930, SEEE1616_RS44060